One subsystem of HepG2 (SysBioChalmers/EnzymeConstrained_humanModels), a genome-scale metabolic model of an organism or community that the file does not name: 18 reactions and 33 genes.

1. HMR 7197
   serine -> [protein]-L-serine + H2O  (cytosol)

2. HMR_7436, EC 2.4.1.41
   [protein]-L-serine + UDP-N-acetyl-D-galactosamine -> Tn-antigen + UDP  (Golgi apparatus)
   Genes: GALNT16 or GALNTL5 or GALNT7 or GALNT18 or GALNT3 or GALNT12 or GALNT8 or GALNT15 or GALNT5 or GALNT6 or GALNT1 or GALNT2 or GALNT13 or GALNT14 or GALNT10 or GALNTL6 or GALNT11 or GALNT9 or GALNT17 or GALNT4 or POC1B-GALNT4

3. HMR_7174, EC 2.4.1.147
   Tn-antigen + UDP-N-acetylglucosamine -> core 3 + UDP  (Golgi apparatus)
   Genes: B3GNT6

4. HMR_7175, EC 2.4.1.148
   core 3 + UDP-N-acetylglucosamine -> core 4 + UDP  (Golgi apparatus)
   Genes: GCNT3 or B3GNT6

5. Beta-1, 3-Galactosyl-O-Glycosyl-Glycoprotein Beta-1, 6-N-Acetylglucosaminyltransferase, EC 2.4.1.102
   Tn-antigen + UDP-N-acetylglucosamine -> G00031 + UDP  (Golgi apparatus)
   Genes: GCNT3 or GCNT4 or GCNT1

6. HMR 7181, EC 2.4.1.-
   G00031 + UDP-galactose -> G00032 + UDP  (Golgi apparatus)
   Genes: B4GALT5

7. HMR_7183, EC 2.4.99.3
   CMP-N-acetylneuraminate + Tn-antigen -> CMP + sialyl-Tn antigen  (Golgi apparatus)
   Genes: ST6GALNAC1

8. HMR_7438, EC 2.4.1.122
   Tn-antigen + UDP-galactose -> T-antigen + UDP  (Golgi apparatus)
   Genes: C1GALT1 or C1GALT1C1

9. HMR_7171, EC 2.4.99.4
   CMP-N-acetylneuraminate + T-antigen -> CMP + sialyl-T antigen  (Golgi apparatus)
   Genes: ST3GAL1 or ST3GAL4 or ST3GAL2

10. HMR_7172, EC 2.4.99.3
   CMP-N-acetylneuraminate + sialyl-T antigen -> CMP + disialyl-T antigen  (Golgi apparatus)
   Genes: ST6GALNAC1

11. HMR_7440, EC 2.4.1.102
   T-antigen + UDP-N-acetylglucosamine -> core 2 + UDP  (Golgi apparatus)
   Genes: GCNT3 or GCNT4 or GCNT1

12. HMR_8255, EC 2.4.1.-
   core 2 + UDP-N-acetylglucosamine -> glcnac-alpha-1,4-core 2 + UDP  (Golgi apparatus)
   Genes: A4GNT

13. HMR_8254, EC 2.4.1.-
   T-antigen + UDP-N-acetylglucosamine -> glcnac-alpha-1,4-core 1 + UDP  (Golgi apparatus)
   Genes: A4GNT

14. HMR_8256
   Tn-antigen + UDP-N-acetyl-D-galactosamine -> core 5 + UDP  (Golgi apparatus)

15. HMR_8257
   Tn-antigen + UDP-N-acetylglucosamine -> core 6 + UDP  (Golgi apparatus)
   Genes: GCNT1

16. HMR_8258
   core 6 + UDP-galactose -> F1alpha + UDP  (Golgi apparatus)

17. HMR_8260
   Tn-antigen + UDP-N-acetyl-D-galactosamine -> core 7 + UDP  (Golgi apparatus)

18. HMR_8261
   Tn-antigen + UDP-galactose -> core 8 + UDP  (Golgi apparatus)

Subsystem: O-glycan metabolism